Fatty acid ester pathway in Saccharomyces cerevisiae S288C
Subsystem of The Consensus Genome-Scale Metabolic Model of Yeast (hongzhonglu/digital_cell_course), a genome-scale metabolic model of Saccharomyces cerevisiae S288C. It holds 22 reactions and 18 genes.

- acetyl-CoA + hexanol <-> CoA + hexyl acetate in the mitochondrion. alcohol acetyltransferase (hexanol) (EC 2.3.1.84), encoded by ATF2 or ATF1 or EAT1. added for FA ester pathways (PR #190)
- 2-oxobutanoate + H+ -> CO2 + propanal in the cytoplasm. pyruvate decarboxylase (aldedyde-forming) (EC 4.1.1.1), encoded by PDC6 or PDC1 or PDC5. added for FA ester pathways (PR #190)
- H+ + NADH + propanal -> NAD + propanol in the cytoplasm. aldehyde dehydrogenase (1-propanol, NAD) (EC 1.1.1.-, 1.1.1.1, 1.1.1.284), encoded by ADH5 or SFA1 or ADH1. added for FA ester pathways (PR #190)
- acetyl-CoA + propanol -> CoA + propyl acetate in the cytoplasm. alcohol acetyltransferase (propanol) (EC 2.3.1.84), encoded by ATF2 or ATF1 or EAT1. added for FA ester pathways (PR #190)
- H2O + NAD + propanal <-> H+ + NADH + propionate in the cytoplasm. aldehyde dehydrogenase (EC 1.2.1.5), encoded by ALD2 or ALD3 or ALD4. added for FA ester pathways (PR #190)
- H+ + NADH + methional -> NAD + methionol in the cytoplasm. aldehyde dehydrogenase (methionol, NAD) (EC 1.1.1.-, 1.1.1.1, 1.1.1.284), encoded by ADH5 or SFA1 or ADH1. added for FA ester pathways (PR #190)
- acetyl-CoA + methionol -> CoA + methionyl acetate in the cytoplasm. alcohol acetyltransferase (methionol) (EC 2.3.1.84), encoded by ATF2 or ATF1 or EAT1. added for FA ester pathways (PR #190)
- 3-(4-hydroxyphenyl)pyruvate + H+ -> CO2 + (4-hydroxyphenyl)acetaldehyde in the cytoplasm. pyruvate decarboxylase (hydroxy-phenyl) (EC 4.1.1.1), encoded by PDC6 or PDC1 or PDC5. added for FA ester pathways (PR #190)
- H+ + NADH + (4-hydroxyphenyl)acetaldehyde -> NAD + tyrosol in the cytoplasm. aldehyde dehydrogenase (tyrosol, NAD) (EC 1.1.1.-, 1.1.1.1, 1.1.1.284), encoded by ADH5 or SFA1 or ADH1. added for FA ester pathways (PR #190)
- acetyl-CoA + tyrosol -> CoA + tyrosyl acetate in the cytoplasm. alcohol acetyltransferase (tyrosol) (EC 2.3.1.84), encoded by ATF2 or ATF1 or EAT1. added for FA ester pathways (PR #190)
- ATP + CoA + propionate <-> AMP + diphosphate + propionyl-CoA in the peroxisome. short-chain-fatty-acid-CoA ligase (propionate) (EC 6.2.1.3), encoded by FAA1 or FAA2 or FAA3 or FAA4. added for FA ester pathways (PR #190)
- (S)-lactate + ethanol + H+ <-> H2O + ethyl (2S)-lactate in the cytoplasm. ethyl-(2S)-lactate esterase, c (EC 3.1.-.-), encoded by IAH1. Volatile esters and polyphosphate curation (PR #337)
- (R)-lactate + ethanol + H+ <-> H2O + ethyl (2R)-lactate in the cytoplasm. ethyl-(2R)-lactate esterase, c (EC 3.1.-.-), encoded by IAH1. Volatile esters and polyphosphate curation (PR #337)
- 2 ethanol + 2 H+ + succinate <-> 2 H2O + diethyl succinate in the cytoplasm. diethyl-succinate esterase, c (EC 3.1.-.-), encoded by IAH1. Volatile esters and polyphosphate curation (PR #337)
- ethanol + H+ + succinate <-> H2O + monoethyl succinate in the cytoplasm. monoethyl-succinate esterase, c (EC 3.1.-.-), encoded by IAH1. Volatile esters and polyphosphate curation (PR #337)
- ethanol + H+ + Benzoate <-> H2O + ethyl benzoate in the cytoplasm. ethyl-benzoate esterase, c (EC 3.1.-.-), encoded by IAH1. Volatile esters and polyphosphate curation (PR #337)
- ethanol + H+ + pyruvate <-> H2O + ethyl pyruvate in the cytoplasm. ethyl-pyruvate esterase, c (EC 3.1.-.-), encoded by IAH1. Volatile esters and polyphosphate curation (PR #337)
- acetate + H+ + benzyl alcohol <-> H2O + benzyl acetate in the cytoplasm. benzyl-acetate esterase, c (EC 3.1.-.-), encoded by IAH1. Volatile esters and polyphosphate curation (PR #337)
- H2O + isobutyraldehyde + NAD <-> 2 H+ + NADH + isobutyrate in the cytoplasm. isobutyraldehyde dehydrogenase, c (EC 1.2.1.3), encoded by ALD4 or ALD6. Volatile esters and polyphosphate curation (PR #337)
- ethanol + H+ + isobutyrate <-> H2O + ethyl isobutyrate in the cytoplasm. ethyl-isobutyrate esterase, c (EC 3.1.-.-), encoded by IAH1. Volatile esters and polyphosphate curation (PR #337)
- 2-methylbutanal + H2O + NAD <-> 2 H+ + NADH + 2-methylbutyrate in the cytoplasm. 2-methylbutanal dehydrogenase, c (EC 1.2.1.3), encoded by ALD4 or ALD6. Volatile esters and polyphosphate curation (PR #337)
- ethanol + H+ + 2-methylbutyrate <-> H2O + ethyl 2-methylbutyrate in the cytoplasm. ethyl-2-methylbutyrate esterase, c (EC 3.1.-.-), encoded by IAH1. Volatile esters and polyphosphate curation (PR #337)